# Mineral absorption - Pteropus vampyrus (Indian flying fox)
KEGG pathway pgig04978
Organism: Pteropus vampyrus (Indian flying fox) (Eukaryotes > Animals > Mammals > Chiroptera)
Projected from a reference pathway through KEGG orthologs, so not all of it need apply to this organism.
Class: Organismal Systems > Digestive system

## Interactions and regulation (reference wiring, genes placed by orthology)
- Key: -> activation, -| inhibition, => induced expression, =| repressed expression, --- binding, -+- dissociation, ..> indirect effect, -/- lost interaction, ... state change.
- Calcitriol --- VDR
- VDR => SLC34A2/SLC34A3/SLC34A1; 120600949 [TRPV6]; S100G; ATP2B3/ATP2B1/ATP2B4; SLC8A2/SLC8A3/SLC8A1
- Calcium cation --- S100G
- S100G -+- Calcium cation
- Copper --- 120617305 [MT1_2]/120617306 [MT1_2]/120617307 [MT1_2]
- 120617305 [MT1_2]/120617306 [MT1_2]/120617307 [MT1_2] --- Zinc cation
- SLC40A1 --- HEPH/HEPHL1
- Fe3+ --- 120582091 [TF]/120582092 [TF]

## Genes
- HMOX1 (120614886): heme oxygenase 1 [K00510; EC 1.14.14.18]
- 120584339: ferritin heavy chain-like [K00522; EC 1.16.3.1]
- 120587399: ferritin heavy chain-like [K00522; EC 1.16.3.1]
- 120587400: ferritin heavy chain-like [K00522; EC 1.16.3.1]
- 120589016: ferritin heavy chain-like [K00522; EC 1.16.3.1]
- 120591445: ferritin heavy chain-like [K00522; EC 1.16.3.1]
- 120593208: ferritin heavy chain-like [K00522; EC 1.16.3.1]
- 120593218: ferritin heavy chain-like [K00522; EC 1.16.3.1]
- 120593223: LOW QUALITY PROTEIN: ferritin heavy chain-like [K00522; EC 1.16.3.1]
- 120593227: ferritin heavy chain-like [K00522; EC 1.16.3.1]
- 120593234: ferritin heavy chain-like [K00522; EC 1.16.3.1]
- 120594056: ferritin heavy chain-like [K00522; EC 1.16.3.1]
- 120594057: ferritin heavy chain-like [K00522; EC 1.16.3.1]
- 120594059: ferritin heavy chain-like [K00522; EC 1.16.3.1]
- 120594060: ferritin heavy chain-like [K00522; EC 1.16.3.1]
- FTH1 (120600670): ferritin heavy chain [K00522; EC 1.16.3.1]
- 120613164: ferritin heavy chain-like [K00522; EC 1.16.3.1]
- FTHL17 (120615708): ferritin heavy polypeptide-like 17 [K00522; EC 1.16.3.1]
- 120618846: LOW QUALITY PROTEIN: ferritin heavy chain-like [K00522; EC 1.16.3.1]
- ATP1A4 (120584288): sodium/potassium-transporting ATPase subunit alpha-4 [K01539; EC 7.2.2.13]
- 120584290: sodium/potassium-transporting ATPase subunit alpha-2 isoform X1 [K01539; EC 7.2.2.13]
- ATP1A1 (120585084): sodium/potassium-transporting ATPase subunit alpha-1 [K01539; EC 7.2.2.13]
- ATP1A3 (120592362): sodium/potassium-transporting ATPase subunit alpha-3 [K01539; EC 7.2.2.13]
- ATP1B3 (120582159): sodium/potassium-transporting ATPase subunit beta-3 [K01540]
- ATP1B2 (120589677): sodium/potassium-transporting ATPase subunit beta-2 [K01540]
- ATP1B4 (120599886): protein ATP1B4 isoform X1 [K01540]
- ATP1B1 (120617682): sodium/potassium-transporting ATPase subunit beta-1 [K01540]
- 120600949: transient receptor potential cation channel subfamily V member 6-like isoform X1 [K04975]
- TRPM6 (120585965): transient receptor potential cation channel subfamily M member 6 isoform X1 [K04981; EC 2.7.11.1]
- TRPM7 (120623108): transient receptor potential cation channel subfamily M member 7 [K04982; EC 2.7.11.1]
- CLCN2 (120592895): chloride channel protein 2 isoform X1 [K05011]
- SLC6A19 (120586304): sodium-dependent neutral amino acid transporter B(0)AT1 isoform X1 [K05334]
- SLC8A2 (120594175): sodium/calcium exchanger 2 isoform X1 [K05849]
- SLC8A3 (120612798): sodium/calcium exchanger 3 isoform X1 [K05849]
- SLC8A1 (120621736): sodium/calcium exchanger 1 isoform X1 [K05849]
- ATP2B3 (120605880): plasma membrane calcium-transporting ATPase 3 isoform X1 [K05850; EC 7.2.2.10]
- ATP2B1 (120607278): plasma membrane calcium-transporting ATPase 1 isoform X1 [K05850; EC 7.2.2.10]
- ATP2B4 (120617985): plasma membrane calcium-transporting ATPase 4 isoform X1 [K05850; EC 7.2.2.10]
- 120596807: plasma membrane ascorbate-dependent reductase [K08370; EC 7.2.1.3]
- VDR (120618232): vitamin D3 receptor isoform X1 [K08539]
- SLC9A3 (120586314): solute carrier family 9 (sodium/hydrogen exchanger), member 3 [K12040]
- 120599888: LOW QUALITY PROTEIN: ferritin light chain-like [K13625]
- 120605444: LOW QUALITY PROTEIN: ferritin light chain-like [K13625]
- FTL (120606954): ferritin light chain [K13625]
- 120612180: ferritin light chain-like [K13625]
- 120613139: ferritin light chain-like [K13625]
- 120622650: ferritin light chain-like [K13625]
- SLC26A3 (120591815): solute carrier family 26 (chloride anion exchanger), member 3 [K14078]
- 120590551: sodium/glucose cotransporter 1-like [K14158]
- SLC5A1 (120601915): sodium/glucose cotransporter 1 [K14158]
- SLC46A1 (120620950): MFS transporter, PCFT/HCP family, solute carrier family 46 (folate transporter), member 1 [K14613]
- SLC34A2 (120582767): sodium-dependent phosphate transport protein 2B isoform X1 [K14683]
- SLC34A3 (120599779): sodium-dependent phosphate transport protein 2C [K14683]
- SLC34A1 (120616566): sodium-dependent phosphate transport protein 2A isoform X1 [K14683]
- SLC40A1 (120587455): solute carrier family 40 (iron-regulated transporter), member 1 [K14685]
- SLC31A1 (120605822): solute carrier family 31 (copper transporter), member 1 [K14686]
- SLC30A1 (120617508): solute carrier family 30 (zinc transporter), member 1 [K14688]
- SLC26A9 (120617992): solute carrier family 26 (sulfate anion transporter), member 9 [K14706]
- SLC39A4 (120588830): zinc transporter ZIP4 [K14710]
- S100G (120594248): protein S100-G [K14734]
- HEPH (120593545): hephaestin [K14735; EC 1.16.3.1]
- HEPHL1 (120618121): hephaestin [K14735; EC 1.16.3.1]
- 120582091: serotransferrin-like [K14736]
- 120582092: inhibitor of carbonic anhydrase-like [K14736]
- STEAP1 (120615060): metalloreductase STEAP1 [K14737; EC 1.16.1.-]
- STEAP2 (120615058): metalloreductase STEAP2 [K14738; EC 1.16.1.-]
- 120617305: metallothionein-1A [K14739]
- 120617306: metallothionein-2A [K14739]
- 120617307: metallothionein-1A-like [K14739]
- ATP7B (120583881): P-type Cu+ transporter [K17686; EC 7.2.2.8]
- ATP7A (120591697): P-type Cu+ transporter [K17686; EC 7.2.2.8]
- SLC11A2 (120602147): natural resistance-associated macrophage protein 2 isoform X1 [K21398]
- HMOX2 (120620340): heme oxygenase 2 [K21418; EC 1.14.14.18]
